Bacillus_subtilis_subsp._subtilis_str._168_SEED_model (yw595/SEED): genome-scale metabolic model of Bacillus subtilis subsp. subtilis str. 168
File iYO844_2.xml in the GitHub repository yw595/SEED.

The model has 1229 reactions, 1200 metabolites and 845 genes. Metabolites by compartment: cytosol 773, extracellular 427.
The model file names no subsystems; reactions are grouped by the subsystem or pathway that their identifiers have in BiGG, VMH, KEGG or MetaCyc, so a group may be only a fragment of its pathway.

Subsystems (reactions, genes):
- Transport: 243, 247
- Exchange and demand reactions: 214, 0
- Reactions with no subsystem: 213, 154
- Purine metabolism: 59, 42
- Pyrimidine metabolism: 51, 34
- Cysteine and methionine metabolism: 23, 18
- Glycine, serine and threonine metabolism: 20, 23
- Arginine and proline metabolism: 19, 21
- Pentose and glucuronate interconversions: 18, 17
- Fatty acid elongation: 18, 4
- Alanine, aspartate and glutamate metabolism: 17, 22
- Pentose phosphate pathway: 15, 12
- Phenylalanine, tyrosine and tryptophan biosynthesis: 14, 16
- Glycolysis / Gluconeogenesis: 14, 17
- Pantothenate and CoA biosynthesis: 13, 14
- Histidine metabolism: 13, 15
- Valine, leucine and isoleucine degradation: 12, 12
- Amino sugar and nucleotide sugar metabolism: 12, 12
- Terpenoid backbone biosynthesis: 11, 8
- Glyoxylate and dicarboxylate metabolism: 11, 18
- Nicotinate and nicotinamide metabolism: 11, 10
- Porphyrin and chlorophyll metabolism: 10, 13
- Galactose metabolism: 10, 8
- Lysine biosynthesis: 9, 9
- Starch and sucrose metabolism: 9, 9
- Riboflavin metabolism: 9, 6
- Fructose and mannose metabolism: 8, 7
- Folate biosynthesis: 8, 10
- Valine, leucine and isoleucine biosynthesis: 7, 8
- Thiamine metabolism: 7, 7
- Propanoate metabolism: 6, 6
- One carbon pool by folate: 6, 4
- Ascorbate and aldarate metabolism: 5, 6
- Citrate cycle (TCA cycle): 5, 7
- Glycerophospholipid metabolism: 5, 3
- Ubiquinone and other terpenoid-quinone biosynthesis: 4, 6
- Fatty Acid Degradation: 4, 8
- Butanoate metabolism: 4, 5
- Biotin metabolism: 4, 4
- Glutathione metabolism: 3, 3
- D-Glutamine and D-glutamate metabolism: 3, 4
- Lysine degradation: 3, 7
- beta-Alanine metabolism: 3, 3
- Sulfur metabolism: 3, 4
- Taurine and hypotaurine metabolism: 3, 2
- Glycerolipid metabolism: 3, 6
- fatty acid alpha-oxidation I: 3, 3
- Methane metabolism: 3, 4
- Synthesis and degradation of ketone bodies: 3, 4
- Pyruvate metabolism: 3, 5
- Peptidoglycan biosynthesis: 3, 3
- D-Alanine metabolism: 2, 2
- Nitrogen metabolism: 2, 2
- Streptomycin biosynthesis: 2, 2
- Biosynthesis of siderophore group nonribosomal peptides: 2, 2
- superpathway of chorismate metabolism: 2, 2
- Fatty acid biosynthesis: 2, 9
- long-chain fatty acid activation: 2, 5
- vancomycin resistance I: 1, 1
- L-lysine biosynthesis I: 1, 1
- superpathway of branched chain amino acid biosynthesis: 1, 1
- Xylene degradation: 1, 1
- Phenylalanine metabolism: 1, 2
- spermine and spermidine degradation I: 1, 1
- beta-alanine biosynthesis II: 1, 1
- acetoin degradation: 1, 7
- superpathway of cytosolic glycolysis (plants), pyruvate dehydrogenase and TCA cycle: 1, 3
- Chloroalkane and chloroalkene degradation: 1, 3
- isopropylamine degradation: 1, 3
- octane oxidation: 1, 3
- D-arabinose degradation II: 1, 0
- Cyanoamino acid metabolism: 1, 0
- pentose phosphate pathway (oxidative branch) I: 1, 1
- Inositol phosphate metabolism: 1, 1
- pyruvate fermentation to acetate and lactate I: 1, 4
- rutin degradation: 1, 1
- Carbon fixation pathways in prokaryotes: 1, 3
- Carbon fixation in photosynthetic organisms: 1, 1
- TCA cycle IV (2-oxoglutarate decarboxylase): 1, 1
- pyruvate fermentation to hexanol (engineered): 1, 2
- ophiobolin F biosynthesis: 1, 0
- L-leucine degradation I: 1, 4
- L-valine degradation I: 1, 4
- L-isoleucine degradation I: 1, 4
- ATP biosynthesis: 1, 9
- Butirosin and neomycin biosynthesis: 1, 1
- superpathway of purine nucleotides de novo biosynthesis II: 1, 1
- dipicolinate biosynthesis: 1, 2
- Penicillin and cephalosporin biosynthesis: 1, 2
- Aminoacyl-tRNA biosynthesis: 1, 1
- superoxide radicals degradation: 1, 1
- (aminomethyl)phosphonate degradation: 1, 1
- arsenic detoxification (mammals): 1, 3
- 1,3-propanediol biosynthesis (engineered): 1, 1
- glycerol degradation I: 1, 1
- molybdenum cofactor biosynthesis: 1, 3